all_models_refined (auz107/DS_Lab): Aminoacyl-tRNA biosynthesis
Organism: Cereibacter sphaeroides
23 reactions.

1. alanyl-tRNA synthetase (RXN0056)
   ATP + L-Alanine + tRNA(Ala) => Diphosphate + AMP + L-Alanyl-tRNA

2. aspartyl-tRNA synthetase (RXN0057)
   ATP + L-Aspartate + tRNA(Asp) => Diphosphate + AMP + L-Aspartyl-tRNA(Asp)

3. glycyl-tRNA synthetase (RXN0058)
   ATP + Glycine + tRNA(Gly) => Diphosphate + AMP + Glycyl-tRNA(Gly)

4. threonyl-tRNA synthetase (RXN0059)
   ATP + L-Threonine + tRNA(Thr) => Diphosphate + AMP + L-Threonyl-tRNA(Thr)

5. seryl-tRNA synthetase (RXN0060)
   ATP + L-Serine + tRNA(Ser) => Diphosphate + AMP + L-Seryl-tRNA(Ser)

6. cysteinyl-tRNA synthetase (RXN0061)
   ATP + L-Cysteine + tRNA(Cys) => Diphosphate + AMP + L-Cysteinyl-tRNA(Cys)

7. methionyl-tRNA synthetase (RXN0062)
   ATP + L-Methionine + tRNA(Met) => Diphosphate + AMP + L-Methionyl-tRNA

8. methionyl-tRNA formyltransferase (RXN0063)
   10-Formyltetrahydrofolate + L-Methionyl-tRNA => H + Tetrahydrofolate + N-Formylmethionyl-tRNA

9. valyl-tRNA synthetase (RXN0064)
   ATP + L-Valine + tRNA(Val) => Diphosphate + AMP + L-Valyl-tRNA(Val)

10. leucyl-tRNA synthetase (RXN0065)
   ATP + L-Leucine + tRNA(Leu) => Diphosphate + AMP + L-Leucyl-tRNA

11. isoleucyl-tRNA synthetase (RXN0066)
   ATP + L-Isoleucine + tRNA(Ile) => Diphosphate + AMP + L-Isoleucyl-tRNA(Ile)

12. lysyl-tRNA synthetase (RXN0067)
   ATP + L-Lysine + tRNA(Lys) => Diphosphate + AMP + L-Lysyl-tRNA

13. arginyl-tRNA synthetase (RXN0068)
   ATP + L-Arginine + tRNA(Arg) => Diphosphate + AMP + L-Arginyl-tRNA(Arg)

14. prolyl-tRNA synthetase (RXN0069)
   ATP + L-Proline + tRNA(Pro) => Diphosphate + AMP + L-Prolyl-tRNA(Pro)

15. histidyl-tRNA synthetase (RXN0070)
   ATP + L-Histidine + tRNA(His) => Diphosphate + AMP + L-Histidyl-tRNA(His)

16. phenylalanyl-tRNA synthetase (RXN0071)
   ATP + L-Phenylalanine + tRNA(Phe) => Diphosphate + AMP + L-Phenylalanyl-tRNA(Phe)

17. tyrosyl-tRNA synthetase (RXN0072)
   ATP + L-Tyrosine + tRNA(Tyr) => Diphosphate + AMP + L-Tyrosyl-tRNA(Tyr)

18. tryptophanyl-tRNA synthetase (RXN0073)
   ATP + L-Tryptophan + tRNA(Trp) => Diphosphate + AMP + L-Tryptophanyl-tRNA(Trp)

19. L-Aspartate:tRNAAsp ligase (AMP-forming) (RXN1407)
   ATP + L-Aspartate + tRNA(Asn) => Diphosphate + AMP + L-Aspartyl-tRNA(Asn)

20. aspartyl/glutamyl-tRNA amidotransferase (RXN0054)
   H2O + ATP + L-Glutamine + L-Aspartyl-tRNA(Asn) => ADP + Orthophosphate + L-Glutamate + L-Asparaginyl-tRNA(Asn)

21. glutamyl-tRNA synthetase (RXN0053)
   ATP + L-Glutamate + tRNA(Glu) => Diphosphate + AMP + L-Glutamyl-tRNA(Glu)

22. RXN1408
   ATP + L-Glutamate + tRNA(Gln) => Diphosphate + AMP + L-Glutamyl-tRNA(Gln)

23. aspartyl/glutamyl-tRNA amidotransferase (RXN0055)
   H2O + ATP + L-Glutamine + L-Glutamyl-tRNA(Gln) => ADP + Orthophosphate + L-Glutamate + Glutaminyl-tRNA